Model Exported from COBRA Toolbox (CarolinSchulte/bacteroid-metabolism): Purine metabolism
Organism: an organism or community that the file does not name
5 reactions and 4 genes.

reaction | equation | compartment | EC | gene rule | PMID
phosphoribosylaminoimidazolecarboxamide formyltransferase | 10-Formyltetrahydrofolate + AICAR <-> Tetrahydrofolate + FAICAR | cytosol_0 | 2.1.2.3 | RL_RS24295 | -
IMP cyclohydrolase | H2O + IMP <-> FAICAR | cytosol_0 | 3.5.4.10 | RL_RS24295 | -
adenylosuccinate synthetase | ATP + L-Aspartate + IMP -> ADP + Phosphate + 2 H+ + Adenylosuccinate | cytosol_0 | 6.3.4.4 | RL_RS19430 | -
adenylosuccinate lyase | Adenylosuccinate <-> AMP + Fumarate | cytosol_0 | 4.3.2.2 | RL_RS13410 | -
adenylate kinase: AMP | ATP + AMP <-> 2 ADP | cytosol_0 | 2.7.4.3 | RL_RS09350 | -

Genes: RL_RS24295, RL_RS19430, RL_RS13410, RL_RS09350